Cardiolipin Biosynthesis CL(a-13:0/21:0/i-21:0/22:0) (SMP0252937)

Organism: Homo sapiens
Category: Metabolite Pathway / Metabolic

Summary
Cardiolipin (CL) is an important component of the inner mitochondrial membrane where it constitutes about 20% of the total lipid composition. It is essential for the optimal function of numerous enzymes that are involved in mitochondrial energy metabolism (Wikipedia). Cardiolipin biosynthesis occurs mainly in the mitochondria, but there also exists an alternative synthesis route for CDP-diacylglycerol that takes place in the endoplasmic reticulum. This second route may supplement this pathway. All membrane-localized enzymes are coloured dark green in the image. First, dihydroxyacetone phosphate (or glycerone phosphate) from glycolysis is used by the cytosolic enzyme glycerol-3-phosphate dehydrogenase [NAD(+)] to synthesize sn-glycerol 3-phosphate. Second, the mitochondrial outer membrane enzyme glycerol-3-phosphate acyltransferase esterifies an acyl-group to the sn-1 position of sn-glycerol 3-phosphate to form 1-acyl-sn-glycerol 3-phosphate (lysophosphatidic acid or LPA). Third, the enzyme 1-acyl-sn-glycerol-3-phosphate acyltransferase converts LPA into phosphatidic acid (PA or 1,2-diacyl-sn-glycerol 3-phosphate) by esterifying an acyl-group to the sn-2 position of the glycerol backbone. PA is then transferred to the inner mitochondrial membrane to continue cardiolipin synthesis. Fourth, magnesium-dependent phosphatidate cytidylyltransferase catalyzes the conversion of PA into CDP-diacylglycerol. Fifth, CDP-diacylglycerol--glycerol-3-phosphate 3-phosphatidyltransferase synthesizes phosphatidylglycerophosphate (PGP). Sixth, phosphatidylglycerophosphatase and protein-tyrosine phosphatase dephosphorylates PGP to form phosphatidylglycerol (PG). Last, cardiolipin synthase catalyzes the synthesis of cardiolipin by transferring a phosphatidyl group from a second CDP-diacylglycerol to PG. It requires a divalent metal cation cofactor.

References
PMID 16678169, PMID 21173190, PMID 22409430, PMID 16460752, PMID 24549054, PMID 7772607, PMID 14702039, PMID 17974005